MetaCyc:cyanide detoxification I in Arabidopsis thaliana
Subsystem of Model Exported from COBRA Toolbox (emilpaulitz/PCM), a genome-scale metabolic model of Arabidopsis thaliana. It holds 3 reactions.

- H2O, water + 3-Cyano-L-alanine + 0.306794 prot_standard -> L-Asparagine in the chloroplast. L-asparagine hydro-lyase (3-cyanoalanine-forming) (EC 3.5.5.4, 4.2.1.65), no gene assigned. Evidence and GPR from Uniprot or BRENDA
- Cysteine + Hydrogen cyanide + 0.306794 prot_standard -> H+, proton + 3-Cyano-L-alanine + Hydrosulfide in the chloroplast. L-cysteine hydrogen-sulfide-lyase (adding HCN) (EC 4.4.1.9), no gene assigned. Evidence and GPR from Uniprot or BRENDA
- H+, proton + 3-Cyano-L-alanine + Hydrosulfide + 0.306794 prot_standard -> Cysteine + Hydrogen cyanide in the chloroplast. L-cysteine hydrogen-sulfide-lyase (adding HCN) (reversible) (EC 4.4.1.9), no gene assigned. Evidence and GPR from Uniprot or BRENDA